Phenylobacterium-zucineum (paromita98/RECONSTRUCTION-OF-GENOME-SCALE-METABOLIC-MODEL): L-phenylalanine biosynthesis II
Organism: Phenylobacterium zucineum
5 reactions and 3 genes.

- H+ + Pretyrosine => CO2 + H2O + L-Phenylalanine in the cytosol. L-arogenate hydro-lyase (decarboxylating; L-phenylalanine-forming) (EC 4.2.1.51), encoded by NC_011144_1_366758_367576.
- Chorismate => Prephenate in the cytosol. Chorismate pyruvatemutase (EC 5.4.99.5), no gene assigned.
- H+ + Prephenate => CO2 + H2O + Phenylpyruvate in the cytosol. prephenate hydro-lyase (decarboxylating; phenylpyruvate-forming) (EC 4.2.1.51), encoded by NC_011144_1_366758_367576.
- Oxaloacetate + Pretyrosine <=> L-Aspartate + Prephenate in the cytosol. L-arogenate:2-oxoglutarate aminotransferase (EC 2.6.1.78), encoded by NC_011144_1_1853966_1852809 or NC_011144_1_2597668_2598834.
- 2-Oxoglutarate + Pretyrosine <=> L-Glutamate + Prephenate in the cytosol. L-arogenate:2-oxoglutarate aminotransferase (EC 2.6.1.79), encoded by NC_011144_1_2597668_2598834.